One subsystem of 1497953.0 (lanl/friendlyNets), a genome-scale metabolic model of Bacteroidales bacterium KA00251: 52 reactions and 31 genes.
The model file names no subsystems; reactions are grouped by the subsystem or pathway that their identifiers have in BiGG, VMH, KEGG or MetaCyc, so a group may be only a fragment of its pathway.

1. XTP pyrophosphohydrolase, EC 3.6.1.-, 3.6.1.19, 3.6.1.66
   XTP + H2O => XMP + PPi + 2 H+  (cytosol)
   Genes: WP_066042711.1

2. Xanthosine-5'-phosphate:L-glutamine amido-ligase (AMP-forming), EC 6.3.5.2
   H2O + ATP + L-Glutamine + XMP => PPi + AMP + L-Glutamate + 3 H+ + GMP  (cytosol)
   Genes: WP_066040666.1 or WP_066040666.1

3. Guanosine 5'-monophosphate phosphohydrolase, EC 3.1.3.5
   GMP + H2O => Guanosine + Phosphate  (cytosol)
   Genes: WP_066040085.1 or WP_066042521.1 or WP_066039995.1

4. guanosine:phosphate alpha-D-ribosyltransferase, EC 2.4.2.1, 2.4.2.15
   Phosphate + Guanosine <=> Guanine + Ribose 1-phosphate  (cytosol)
   Genes: WP_066041557.1 or WP_066041347.1

5. GMP:diphosphate 5-phospho-alpha-D-ribosyltransferase, EC 2.4.2.22, 2.4.2.7, 2.4.2.8
   PRPP + Guanine => PPi + H+ + GMP  (cytosol)
   Genes: WP_066042749.1

6. ATP:GMP phosphotransferase, EC 2.7.4.8
   ATP + H+ + GMP <=> ADP + GDP  (cytosol)
   Genes: WP_066042215.1

7. Deoxyguanosine:orthophosphate ribosyltransferase, EC 2.4.2.1, 2.4.2.4
   Phosphate + Deoxyguanosine <=> Guanine + deoxyribose-1-phosphate  (cytosol)
   Genes: WP_066041557.1 or WP_066041347.1

8. Deoxyadenosine:orthophosphate ribosyltransferase, EC 2.4.2.1
   Phosphate + Deoxyadenosine <=> deoxyribose-1-phosphate + Adenine  (cytosol)
   Genes: WP_066041557.1 or WP_066041347.1

9. AMP phosphoribohydrolase, EC 3.2.2.4
   H2O + AMP <=> ribose-5-phosphate + Adenine  (cytosol)
   Genes: WP_066040507.1

10. Adenosine:phosphate alpha-D-ribosyltransferase, EC 2.4.2.1
   Phosphate + Adenosine <=> Adenine + Ribose 1-phosphate  (cytosol)
   Genes: WP_066041557.1 or WP_066041347.1

11. inosine:phosphate alpha-D-ribosyltransferase, EC 2.4.2.1, 2.4.2.15
   Inosine + Phosphate <=> Ribose 1-phosphate + HYXN  (cytosol)
   Genes: WP_066041557.1 or WP_066041347.1

12. IMP:diphosphate phospho-D-ribosyltransferase, EC 2.4.2.8
   PRPP + HYXN => IMP + PPi + H+  (cytosol)
   Genes: WP_066042749.1

13. IMP:L-aspartate ligase (GDP-forming), EC 6.3.4.4
   GTP + L-Aspartate + IMP => Phosphate + GDP + 2 H+ + Adenylosuccinate  (cytosol)
   Genes: WP_066041164.1

14. N6-(1,2-dicarboxyethyl)AMP AMP-lyase (fumarate-forming), EC 4.3.2.2
   Adenylosuccinate <=> Fumarate + AMP  (cytosol)
   Genes: WP_066040868.1 or WP_066040868.1

15. 1-(5'-Phosphoribosyl)-5-amino-4-(N-succinocarboxamide)-imidazole AMP-lyase, EC 4.3.2.2
   SAICAR <=> AICAR + H+ + Fumarate  (cytosol)
   Genes: WP_066040868.1

16. 10-Formyltetrahydrofolate:5'-phosphoribosyl-5-amino-4-imidazolecarboxamide formyltransferase, EC 2.1.2.3
   10-Formyltetrahydrofolate + AICAR <=> Tetrahydrofolate + FAICAR  (cytosol)
   Genes: WP_066041277.1

17. 10-Formyltetrahydrofolate:5'-phosphoribosylglycinamide formyltransferase, EC 2.1.2.2
   10-Formyltetrahydrofolate + GAR <=> H+ + Tetrahydrofolate + N-Formyl-GAR  (cytosol)
   Genes: WP_082713269.1

18. 5'-Phosphoribosylformylglycinamide:L-glutamine amido-ligase (ADP-forming), EC 6.3.5.3
   H2O + ATP + L-Glutamine + N-Formyl-GAR => ADP + Phosphate + L-Glutamate + H+ + 5'-Phosphoribosylformylglycinamidine  (cytosol)
   Genes: WP_066040799.1 and WP_066040799.1

19. 2-(Formamido)-N1-(5-phosphoribosyl)acetamidine cyclo-ligase (ADP-forming), EC 6.3.3.1
   5'-Phosphoribosylformylglycinamidine + ATP => AIR + ADP + Phosphate + H+  (cytosol)
   Genes: WP_066039929.1

20. IMP 1,2-hydrolase (decyclizing), EC 2.1.2.3, 3.5.4.10
   H2O + IMP <=> FAICAR  (cytosol)
   Genes: WP_066041277.1

21. Inosine 5'-monophosphate phosphohydrolase, EC 3.1.3.5, 3.1.3.99
   H2O + IMP => Phosphate + Inosine  (cytosol)
   Genes: WP_066040085.1 or WP_066039995.1 or WP_066042521.1

22. IMP:NAD+ oxidoreductase, EC 1.1.1.205
   H2O + NAD + IMP <=> NADH + H+ + XMP  (cytosol)
   Genes: WP_066041837.1

23. Xanthosine 5'-phosphate phosphohydrolase, EC 3.1.3.5
   H2O + XMP => Xanthosine + Phosphate  (cytosol)
   Genes: WP_066042521.1 or WP_066039995.1 or WP_066040085.1

24. Xanthosine:orthophosphate ribosyltransferase, EC 2.4.2.-, 2.4.2.1
   Phosphate + Xanthosine <=> XAN + Ribose 1-phosphate  (cytosol)
   Genes: WP_066041557.1 or WP_066041347.1

25. Deoxyinosine:orthophosphate ribosyltransferase, EC 2.4.2.1, 2.4.2.4
   Phosphate + Deoxyinosine <=> HYXN + deoxyribose-1-phosphate  (cytosol)
   Genes: WP_066041557.1 or WP_066041347.1

26. guanosine-3',5'-bis(diphosphate) 3'-diphosphohydrolase, EC 3.1.7.2
   Guanosine 3',5'-bis(diphosphate) + H2O => GDP + PPi  (cytosol)
   Genes: WP_082713351.1 or WP_066040025.1

27. Inosine 5'-triphosphate pyrophosphohydrolase, EC 3.6.1.-, 3.6.1.19, 3.6.1.8
   ITP + H2O => PPi + 2 H+ + IMP  (cytosol)
   Genes: WP_066042711.1

28. ATP:AMP phosphotransferase, EC 2.7.4.3
   ATP + AMP + H+ <=> 2 ADP  (cytosol)
   Genes: WP_066042746.1

29. 2'-Deoxyguanosine 5'-triphosphate:oxydized-thioredoxin 2'-oxidoreductase, EC 1.17.4.2
   GTP + trdrd => H2O + dGTP + trdox  (cytosol)
   Genes: WP_082713252.1

30. dGTP:pyruvate 2-O-phosphotransferase, EC 2.7.1.40
   dGTP + Pyruvate <=> dGDP + Phosphoenolpyruvate + H+  (cytosol)
   Genes: WP_066040127.1

31. dATP:pyruvate 2-O-phosphotransferase, EC 2.7.1.40
   Pyruvate + dATP <=> Phosphoenolpyruvate + H+ + dADP  (cytosol)
   Genes: WP_066040127.1

32. ATP:dAMP phosphotransferase, EC 2.7.4.11, 2.7.4.3
   dAMP + ATP + H+ <=> ADP + dADP  (cytosol)
   Genes: WP_066042746.1

33. ATP:(d)GMP phosphotransferase, EC 2.7.4.12, 2.7.4.8
   ATP + H+ + dGMP <=> ADP + dGDP  (cytosol)
   Genes: WP_066042215.1

34. 2'-Deoxyguanosine 5'-triphosphate diphosphohydrolase, EC 3.6.1.-, 3.6.1.19
   H2O + dGTP => PPi + 2 H+ + dGMP  (cytosol)
   Genes: WP_066040853.1

35. 2'-Deoxyguanosine 5'-monophosphate phosphohydrolase, EC 3.1.3.5
   dGMP + H2O => Deoxyguanosine + Phosphate  (cytosol)
   Genes: WP_066039995.1 or WP_066042521.1 or WP_066040085.1

36. 5-phosphoribosylamine:diphosphate phospho-alpha-D-ribosyltransferase (glutamate-amidating), EC 2.4.2.14
   H2O + L-Glutamine + PRPP => 5-Phosphoribosylamine + PPi + L-Glutamate + H+  (cytosol)
   Genes: WP_066041811.1

37. 5-Phospho-D-ribosylamine:glycine ligase (ADP-forming), EC 6.3.4.13
   ATP + Glycine + 5-Phosphoribosylamine => ADP + Phosphate + H+ + GAR  (cytosol)
   Genes: WP_066040109.1

38. Adenosine 5'-monophosphate phosphohydrolase, EC 3.1.3.5
   H2O + AMP => Phosphate + Adenosine  (cytosol)
   Genes: WP_066039995.1 or WP_066040085.1

39. 5-carboxyamino-1-(5-phospho-D-ribosyl)imidazole carboxymutase, EC 5.4.99.18
   5-phosphoribosyl-5-carboxyaminoimidazole <=> 5'-Phosphoribosyl-4-carboxy-5-aminoimidazole  (cytosol)
   Genes: WP_066042844.1

40. 1-(5-Phosphoribosyl)-5-amino-4-carboxyimidazole:L-aspartate ligase (ADP-forming), EC 6.3.2.6
   5'-Phosphoribosyl-4-carboxy-5-aminoimidazole + ATP + L-Aspartate => SAICAR + ADP + Phosphate + H+  (cytosol)
   Genes: WP_066041788.1

41. GTP:pyruvate 2-O-phosphotransferase, EC 2.7.1.40
   Pyruvate + GTP => GDP + Phosphoenolpyruvate + H+  (cytosol)
   Genes: WP_066040127.1

42. ATP:GTP 3'-diphosphotransferase, EC 2.7.6.5
   ATP + GTP => Guanosine 5'-triphosphate,3'-diphosphate + AMP + 2 H+  (cytosol)
   Genes: WP_082713351.1 or WP_066040025.1

43. ATP diphosphate-lyase (cyclizing; 3',5'-cyclic-AMP-forming), EC 4.6.1.1
   ATP => cAMP + PPi + H+  (cytosol)
   Genes: WP_156442486.1

44. GTP phosphohydrolase (vesicle-releasing), EC 3.6.1.15, 3.6.1.5, 3.6.5.1
   H2O + GTP => Phosphate + GDP + H+  (cytosol)
   Genes: WP_066042190.1

45. 2'-Deoxyadenosine 5'-monophosphate phosphohydrolase, EC 3.1.3.5
   H2O + dAMP => Phosphate + Deoxyadenosine  (cytosol)
   Genes: WP_066039995.1 or WP_066040085.1 or WP_066042521.1

46. GTP diphosphohydrolase (diphosphate-forming), EC 3.6.1.19, 3.6.1.8
   H2O + GTP => PPi + 2 H+ + GMP  (cytosol)
   Genes: WP_066040853.1

47. 2'-Deoxyguanosine 5'-diphosphate:oxidized-thioredoxin 2'-oxidoreductase, EC 1.17.4.1
   GDP + trdrd => H2O + dGDP + trdox  (cytosol)
   Genes: WP_066040314.1 or WP_066040944.1

48. ATP diphosphohydrolase (diphosphate-forming), EC 3.6.1.8
   H2O + ATP => PPi + AMP + 2 H+  (cytosol)
   Genes: WP_066040853.1

49. 2'-Deoxyinosine-5'-triphosphate pyrophosphohydrolase, EC 3.6.1.-, 3.6.1.19
   dITP + H2O => dIMP + PPi + 2 H+  (cytosol)
   Genes: WP_066042711.1

50. 2'-Deoxyadenosine 5'-triphosphate:oxydized-thioredoxin 2'-oxidoreductase, EC 1.17.4.2
   ATP + trdrd => H2O + dATP + trdox  (cytosol)
   Genes: WP_082713252.1

51. rxn04457
   5-Hydroxy-2-oxo-4-ureido-2,5-dihydro-1H-imidazole-5-carboxylate => (R)-Allantoin + CO2  (cytosol)

52. ATP:GDP phosphotransferase, EC 2.7.4.6
   ATP + GDP => ADP + GTP  (cytosol)

Subsystem: Purine metabolism